Fatty acid elongation in Shigella flexneri 2a str. 2457T
Subsystem of Shigella flexneri 2a str. 2457T_GCF_000007405.1.seed (wupeng1998/PEAR), a genome-scale metabolic model of Shigella flexneri 2a str. 2457T. It holds 14 reactions and 6 genes.
The model file names no subsystems; reactions are grouped by the subsystem or pathway that their identifiers have in BiGG, VMH, KEGG or MetaCyc, so a group may be only a fragment of its pathway.

- Acetyl-CoA + Hexanoyl-CoA <-> CoA + 3-Oxooctanoyl-CoA in the cytosol. Hexanoyl-CoA:acetyl-CoA C-acyltransferase (EC 2.3.1.16), encoded by WP_000531985.1 or WP_000438720.1.
- (S)-Hydroxydecanoyl-CoA <-> H2O + (2E)-Decenoyl-CoA in the cytosol. (S)-Hydroxydecanoyl-CoA hydro-lyase (EC 4.2.1.17, 4.2.1.74), encoded by WP_000965917.1 or WP_000424986.1.
- (S)-3-Hydroxydodecanoyl-CoA <-> H2O + (2E)-Dodecenoyl-CoA in the cytosol. (S)-3-Hydroxydodecanoyl-CoA hydro-lyase (EC 4.2.1.17, 4.2.1.74), encoded by WP_000965917.1 or WP_000424986.1.
- (S)-3-Hydroxyhexadecanoyl-CoA <-> H2O + (2E)-Hexadecenoyl-CoA in the cytosol. (S)-3-Hydroxyhexadecanoyl-CoA hydro-lyase (EC 4.2.1.17, 4.2.1.74), encoded by WP_000965917.1 or WP_000424986.1.
- Acetyl-CoA + Octanoyl-CoA <-> CoA + 3-Oxodecanoyl-CoA in the cytosol. Octanoyl-CoA:acetyl-CoA C-acyltransferase (EC 2.3.1.16), encoded by WP_000531985.1 or WP_000438720.1 or WP_000531985.1 or WP_000438720.1.
- Acetyl-CoA + Myristoyl-CoA <-> CoA + 3-Oxopalmitoyl-CoA in the cytosol. myristoyl-CoA:acetylCoA C-myristoyltransferase (EC 2.3.1.155, 2.3.1.16), encoded by WP_000531985.1 or WP_000438720.1.
- (S)-Hydroxyoctanoyl-CoA <-> H2O + (2E)-Octenoyl-CoA in the cytosol. (S)-Hydroxyoctanoyl-CoA hydro-lyase (EC 4.2.1.17, 4.2.1.74), encoded by WP_000965917.1 or WP_000424986.1.
- Acetyl-CoA + Decanoyl-CoA <-> CoA + 3-Oxododecanoyl-CoA in the cytosol. Decanoyl-CoA:acetyl-CoA C-acyltransferase (EC 2.3.1.16), encoded by WP_000531985.1 or WP_000438720.1 or WP_000531985.1 or WP_000438720.1.
- NAD + (S)-Hydroxyhexanoyl-CoA <-> NADH + H+ + 3-Oxohexanoyl-CoA in the cytosol. (S)-Hydroxyhexanoyl-CoA:NAD+ oxidoreductase (EC 1.1.1.211, 1.1.1.35), encoded by WP_000965917.1 or WP_000424986.1.
- Acetyl-CoA + Butyryl-CoA <-> CoA + 3-Oxohexanoyl-CoA in the cytosol. butanoyl-CoA:acetyl-CoA C-butanoyltransferase (EC 2.3.1.16, 2.3.1.9), encoded by WP_000531985.1 or WP_000438720.1 or WP_000656037.1.
- H2O + Palmitoyl-CoA -> CoA + H+ + Palmitate in the cytosol. Palmitoyl-CoA hydrolase (EC 3.1.2.2, 3.1.2.22), encoded by WP_000075874.1.
- (S)-3-Hydroxytetradecanoyl-CoA <-> H2O + (2E)-Tetradecenoyl-CoA in the cytosol. (S)-3-Hydroxytetradecanoyl-CoA hydro-lyase (EC 4.2.1.17, 4.2.1.74), encoded by WP_000965917.1 or WP_000424986.1.
- (S)-Hydroxyhexanoyl-CoA <-> H2O + (2E)-Hexenoyl-CoA in the cytosol. (S)-Hydroxyhexanoyl-CoA hydro-lyase (EC 4.2.1.-, 4.2.1.17, 4.2.1.74), encoded by WP_000965917.1 or WP_000424986.1.
- Acetyl-CoA + Lauroyl-CoA <-> CoA + 3-Oxotetradecanoyl-CoA in the cytosol. Lauroyl-CoA:acetyl-CoA C-acyltransferase (EC 2.3.1.16), encoded by WP_000531985.1 or WP_000438720.1 or WP_000531985.1 or WP_000438720.1.